F_nucleatum_subsp_animalis (behzadk/ParaGEM): Membrane Metabolism
Organism: an organism or community that the file does not name
9 reactions.
The model file names no subsystems; reactions are grouped by the subsystem or pathway that their identifiers have in BiGG, VMH, KEGG or MetaCyc, so a group may be only a fragment of its pathway.

- 3 H+ + (S)-Methylmalonyl-CoA + 2 NADPH + Arachidic acid -> CO2 + CoA + H2O + 2 NADP+ + Methyl behenic acid in the cytosol. FASm220, no gene assigned.
- 3 H+ + (S)-Methylmalonyl-CoA + 2 NADPH + Methyl behenic acid -> CO2 + CoA + H2O + 2 NADP+ + Dimethyl lignoceric acid in the cytosol. FASm240, no gene assigned.
- 3 H+ + (S)-Methylmalonyl-CoA + 2 NADPH + Dimethyl lignoceric acid -> CO2 + CoA + H2O + 2 NADP+ + Tri-methyl hexacosanoate in the cytosol. FASm260, no gene assigned.
- 3 H+ + (S)-Methylmalonyl-CoA + 2 NADPH + Tri-methyl hexacosanoate -> CO2 + CoA + H2O + 2 NADP+ + Tetra-methyl octacosanoate in the cytosol. FASm280, no gene assigned.
- 2 H+ + 2 Tetra-methyl octacosanoate + Phthiocerol A -> 2 H2O + Phthiocerol dimycocerosate A (Mtb) in the cytosol. PDIMAS, no gene assigned.
- 14 H+ + 2 Malonyl-CoA + 2 (S)-Methylmalonyl-CoA + 10 NADPH + Eicosanoyl-ACP (n-C20:0) -> 2 CO2 + 4 CoA + 5 H2O + 10 NADP+ + Phthiocerol precursor bound ACP in the cytosol. PREPTHS, no gene assigned.
- H2O + Phthiocerol precursor bound ACP -> Acyl carrier protein + H+ + Phthiocerol precursor in the cytosol. PREPHACPH, no gene assigned.
- H+ + Phthiocerol precursor -> CO2 + Phthiodolone in the cytosol. PHTHDLS, no gene assigned.
- S-Adenosyl-L-methionine + NADPH + Phthiodolone -> S-Adenosyl-L-homocysteine + NADP+ + Phthiocerol A in the cytosol. PHTHS, no gene assigned.